Cardiolipin Biosynthesis CL(i-14:0/i-14:0/a-17:0/a-15:0) (SMP0062348, PW063300)

Organism: Homo sapiens
Category: Disease

Summary
Cardiolipin (CL) is an important component of the inner mitochondrial membrane where it constitutes about 20% of the total lipid composition. It is essential for the optimal function of numerous enzymes that are involved in mitochondrial energy metabolism. (Wikipedia) Cardiolipin biosynthesis occurs mainly in the mitochondria, but there also exists an alternative synthesis route for CDP-diacylglycerol that takes place in the endoplasmic reticulum. This second route may supplement this pathway. All membrane-localized enzymes are coloured dark green in the image. First, dihydroxyacetone phosphate (or glycerone phosphate) from glycolysis is used by the cytosolic enzyme glycerol-3-phosphate dehydrogenase [NAD(+)] to synthesize sn-glycerol 3-phosphate. Second, the mitochondrial outer membrane enzyme glycerol-3-phosphate acyltransferase esterifies an acyl-group to the sn-1 position of sn-glycerol 3-phosphate to form 1-acyl-sn-glycerol 3-phosphate (lysophosphatidic acid or LPA). Third, the enzyme 1-acyl-sn-glycerol-3-phosphate acyltransferase converts LPA into phosphatidic acid (PA or 1,2-diacyl-sn-glycerol 3-phosphate) by esterifying an acyl-group to the sn-2 position of the glycerol backbone. PA is then transferred to the inner mitochondrial membrane to continue cardiolipin synthesis. Fourth, magnesium-dependent phosphatidate cytidylyltransferase catalyzes the conversion of PA into CDP-diacylglycerol. Fifth, CDP-diacylglycerol--glycerol-3-phosphate 3-phosphatidyltransferase synthesizes phosphatidylglycerophosphate (PGP). Sixth, phosphatidylglycerophosphatase and protein-tyrosine phosphatase dephosphorylates PGP to form phosphatidylglycerol (PG). Last, cardiolipin synthase catalyzes the synthesis of cardiolipin by transferring a phosphatidyl group from a second CDP-diacylglycerol to PG. It requires a divalent metal cation cofactor. Newly synthesized cardiolipins undergo remodeling, a process carried out by the enzyme tafazzin. A mutated tafazzin gene disrupts this post-synthetic remodeling and causes Barth syndrome (BTHS), an X-linked human disease (PMID: 16973164). BTHS patients seem to lack acyl specificity and consequently, many potential cardiolipin species can exist (PMID: 16226238).

Steps
1. NADH + Dihydroxyacetone phosphate + Hydrogen Ion => NAD + Glycerol 3-phosphate; enzyme: Glycerol-3-phosphate dehydrogenase [NAD(+)], cytoplasmic (GPD1)
2. Isotetradecanoyl-CoA + Glycerol 3-phosphate => Coenzyme A + LPA(i-14:0/0:0); enzyme: Glycerol-3-phosphate acyltransferase 1, mitochondrial (GPAM)
3. LPA(i-14:0/0:0) + Isotetradecanoyl-CoA => Coenzyme A + PA(i-14:0/i-14:0); enzyme: 1-acyl-sn-glycerol-3-phosphate acyltransferase epsilon (AGPAT5)
4. PA(i-14:0/i-14:0) + Cytidine triphosphate => CDP-DG(i-14:0/i-14:0) + Pyrophosphate; enzyme: Phosphatidate cytidylyltransferase 2 (CDS2); EC 2.7.7.41
5. CDP-DG(i-14:0/i-14:0) + Glycerol 3-phosphate => Cytidine monophosphate + PGP(i-14:0/i-14:0); enzyme: CDP-diacylglycerol--glycerol-3-phosphate 3-phosphatidyltransferase, mitochondrial (PGS1); EC 2.7.8.5
6. PGP(i-14:0/i-14:0) + Water => PG(i-14:0/i-14:0) + Phosphate; enzyme: Phosphatidylglycerophosphatase and protein-tyrosine phosphatase 1 (PTPMT1)
7. PG(i-14:0/i-14:0) + CDP-DG(a-17:0/a-15:0) => Cytidine monophosphate + CL(i-14:0/i-14:0/a-17:0/a-15:0); enzyme: Cardiolipin synthase (CRLS1)

Linked pathways
Glycolysis via Dihydroxyacetone phosphate

Proteins
Phosphatidate cytidylyltransferase 2 (CDS2, O95674); Cardiolipin synthase (CRLS1, Q9UJA2); CDP-diacylglycerol--glycerol-3-phosphate 3-phosphatidyltransferase, mitochondrial (PGS1, Q32NB8); Glycerol-3-phosphate acyltransferase 1, mitochondrial (GPAM, Q9HCL2); Glycerol-3-phosphate dehydrogenase [NAD(+)], cytoplasmic (GPD1, P21695); Phosphatidylglycerophosphatase and protein-tyrosine phosphatase 1 (PTPMT1, Q8WUK0); 1-acyl-sn-glycerol-3-phosphate acyltransferase epsilon (AGPAT5, Q9NUQ2)

Metabolites
CDP-DG(a-17:0/a-15:0); CDP-DG(i-14:0/i-14:0); CL(i-14:0/i-14:0/a-17:0/a-15:0); Coenzyme A; Cytidine monophosphate; Cytidine triphosphate; Dihydroxyacetone phosphate; Glycerol 3-phosphate; Hydrogen Ion; Isotetradecanoyl-CoA; LPA(i-14:0/0:0); NAD; NADH; PA(i-14:0/i-14:0); PG(i-14:0/i-14:0); PGP(i-14:0/i-14:0); Phosphate; Pyrophosphate; Water

References
PMID 16678169, PMID 21173190, PMID 22409430, PMID 18238778, PMID 16460752, PMID 24549054, PMID 7772607, PMID 14702039, PMID 17974005